Heme synthesis in Salmonella enterica subsp enterica serovar Newport str SL254
Subsystem of AGORA2 Salmonella enterica subsp enterica serovar Newport str SL254, a genome-scale metabolic model of Salmonella enterica subsp enterica serovar Newport str SL254, version 2.01. It holds 9 reactions and 11 genes.

- Fe2+ + Protoporphyrin → 2 H+ + Protoheme in the cytosol. Ferrochelatase, Cytosol, encoded by MB33_RS15640.
- Farnesyl diphosphate + H2O + Protoheme → Heme O + Diphosphate in the cytosol. Heme O synthase (EC 2.5.1.-), encoded by MB33_RS15885.
- L-Glutamate 1-semialdehyde ⇌ 5-Amino-4-oxopentanoate in the cytosol. glutamate-1-semialdehyde aminotransferase (EC 5.4.3.8), encoded by MB33_RS17115.
- 2 5-Amino-4-oxopentanoate → 2 H2O + H+ + Porphobilinogen in the cytosol. Porphobilinogen Synthase (EC 4.2.1.24), encoded by MB33_RS16225.
- H2O + 4 Porphobilinogen → Hydroxymethylbilane + 4 Ammonium in the cytosol. Hydroxymethylbilane Synthase (EC 2.5.1.61, 4.3.1.8), encoded by MB33_RS00575.
- Hydroxymethylbilane → H2O + Uroporphyrinogen III in the cytosol. Uroporphyrinogen-Iii Synthase (EC 4.2.1.75), encoded by (MB33_RS00570 or WP_000025490.1) or (WP_000107076.1 or MB33_RS16235).
- 4 H+ + Uroporphyrinogen III → 4 CO2 + Coproporphyrinogen III in the cytosol. Uroporphyrinogen Decarboxylase (Uroporphyrinogen Iii) (EC 4.1.1.37), encoded by MB33_RS01690.
- Coproporphyrinogen III + 2 H+ + O2 → 2 CO2 + 2 H2O + Protoporphyrinogen IX in the cytosol. Coproporphyrinogen Oxidase (O2 Required) (EC 1.3.3.3), encoded by MB33_RS06145.
- UroporphyrinogenI + 4 H+ → 4 CO2 + Coproporphyrinogen I in the cytosol. uroporphyrinogen decarboxylase (uroporphyrinogen I) (EC 4.1.1.37), encoded by MB33_RS01690.

Genes: MB33_RS06145, MB33_RS15640, MB33_RS17115, MB33_RS15885, MB33_RS00575, MB33_RS16225, MB33_RS00570, WP_000025490.1, WP_000107076.1, MB33_RS16235, MB33_RS01690